One subsystem of gapfilled (petemeng/metagenomics-best-practices), a genome-scale metabolic model of an organism or community that the file does not name: 6 reactions and 5 genes.
The model file names no subsystems; reactions are grouped by the subsystem or pathway that their identifiers have in BiGG, VMH, KEGG or MetaCyc, so a group may be only a fragment of its pathway.

1. Arsenite transporter via proton antiport  periplasm
   Arsenite [cytosol] + H+ [periplasm] -> Arsenite [periplasm] + H+ [cytosol]
   Genes: SGB_021__k141_53854_3

2. Cadmium  Cd2  transport out via proton antiport  cytosolexternal
   Cadmium [cytosol] + H+ [periplasm] -> Cadmium [extracellular space] + H+ [cytosol]
   Genes: SGB_021__k141_54572_11 and SGB_021__k141_57063_5 and SGB_021__k141_57063_6

3. Cadmium  Cd2  transport out via proton antiport  periplasmexternal
   Cadmium [periplasm] + H+ [periplasm] -> Cadmium [extracellular space] + H+ [cytosol]
   Genes: SGB_021__k141_54572_11 and SGB_021__k141_57063_5 and SGB_021__k141_57063_6

4. Copper  Cu2  transport out via proton antiport  periplasm
   Copper [cytosol] + H+ [periplasm] + Potassium [periplasm] -> Copper [periplasm] + H+ [cytosol] + Potassium [cytosol]
   Genes: SGB_021__k141_4002_5

5. Zinc  Zn2  transport out via proton antiport  cytosolexternal
   H+ [periplasm] + Zinc [cytosol] -> H+ [cytosol] + Zinc [extracellular space]
   Genes: SGB_021__k141_54572_11 and SGB_021__k141_57063_5 and SGB_021__k141_57063_6

6. Zinc  Zn2  transport out via proton antiport  periplasmexternal
   H+ [periplasm] + Zinc [periplasm] -> H+ [cytosol] + Zinc [extracellular space]
   Genes: SGB_021__k141_54572_11 and SGB_021__k141_57063_5 and SGB_021__k141_57063_6

Genes: SGB_021__k141_53854_3, SGB_021__k141_54572_11, SGB_021__k141_57063_5, SGB_021__k141_57063_6, SGB_021__k141_4002_5

Subsystem: Heavy Metal Tolerance